Glycolysis/gluconeogenesis in Escherichia coli KTE23
Subsystem of AGORA2 Escherichia coli KTE23, a genome-scale metabolic model of Escherichia coli KTE23, version 2.01. It holds 38 reactions and 68 genes.

1. 6-phospho-beta-glucosidase (6PHBG), EC 3.2.1.86
   H2O + Salicin 6-phosphate → 2-(Hydroxymethyl)phenol + D-Glucose 6-phosphate  (cytosol)
   Genes: WP_001524777.1 or WEE_RS02020 or WEE_RS06360 or WP_001350137.1
   MetaNetX MNXR68225

2. alpha-D-Glucose 6-phosphate ketol-isomerase (G6PI), EC 5.3.1.9
   D-Glucose 6-phosphate ⇌ beta-D-glucose 6-phosphate  (cytosol)
   Genes: WP_000789981.1 or WEE_RS22535
   MetaNetX MNXR69084

3. beta-D-Glucose 6-phosphate ketol-isomerase (G6PI3), EC 5.3.1.9
   beta-D-glucose 6-phosphate ⇌ D-Fructose 6-phosphate  (cytosol)
   Genes: WP_000789981.1 or WEE_RS22535
   MetaNetX MNXR82946

4. Phosphofructokinase (PFK), EC 2.7.1.11
   ATP + D-Fructose 6-phosphate → ADP + D-Fructose 1,6-bisphosphate + H+  (cytosol)
   Genes: 1169342.3.2172_23.peg or 1169342.3.4536_22.peg
   MetaNetX MNXR102507

5. Fructose-Bisphosphate Aldolase (FBA), EC 4.1.2.13
   D-Fructose 1,6-bisphosphate ⇌ Dihydroxyacetone phosphate + Glyceraldehyde 3-phosphate  (cytosol)
   Genes: 1169342.3.2599_4.peg or 1169342.3.3427_5.peg or 1169342.3.4032_5.peg
   Rhea 14732; KEGG R01068; MetaNetX MNXR99459

6. Triose-Phosphate Isomerase (TPI), EC 5.3.1.1
   Dihydroxyacetone phosphate ⇌ Glyceraldehyde 3-phosphate  (cytosol)
   Genes: 1169342.3.4539_45.peg
   KEGG R01015; MetaNetX MNXR104918

7. Glyceraldehyde-3-Phosphate Dehydrogenase (GAPD), EC 1.2.1.12, 1.2.1.59
   Glyceraldehyde 3-phosphate + NAD+ + phosphate ⇌ 3-Phospho-D-glyceroyl phosphate + H+ + NADH  (cytosol)
   Genes: 1169342.3.1908_11.peg
   Rhea 10303; KEGG R01061; MetaNetX MNXR100040

8. Acylphosphatase (ACYP), EC 3.6.1.7
   3-Phospho-D-glyceroyl phosphate + H2O → 3-Phospho-D-glycerate + H+ + phosphate  (cytosol)
   Genes: WEE_RS15700
   KEGG R01515; MetaNetX MNXR95410

9. Phosphoglycerate Kinase (PGK), EC 2.7.2.3
   3-Phospho-D-glycerate + ATP ⇌ 3-Phospho-D-glyceroyl phosphate + ADP  (cytosol)
   Genes: 1169342.3.3428_30.peg
   Rhea 14804; KEGG R01512; MetaNetX MNXR102538

10. Diphosphoglyceromutase (DPGM), EC 5.4.2.4
   3-Phospho-D-glyceroyl phosphate ⇌ 2,3-bisphosphonato-D-glycerate(5-) + H+  (cytosol)
   Genes: WEE_RS10560
   MetaNetX MNXR97765

11. Phosphoglycerate Mutase (PGM), EC 5.4.2.1, 5.4.2.11, 5.4.2.12
   D-Glycerate 2-phosphate ⇌ 3-Phospho-D-glycerate  (cytosol)
   Genes: 1169342.3.1206_33.peg or 1169342.3.440_33.peg
   Rhea 15904; KEGG R01518; MetaNetX MNXR102547

12. Fructose-Bisphosphatase (FBP), EC 3.1.3.11
   D-Fructose 1,6-bisphosphate + H2O → D-Fructose 6-phosphate + phosphate  (cytosol)
   Genes: 1169342.3.282_8.peg or 1169342.3.3437_10.peg or 1169342.3.4545_10.peg
   MetaNetX MNXR99465

13. Glucose-6-Phosphate Isomerase (PGI), EC 5.3.1.9
   D-Glucose 6-phosphate ⇌ D-Fructose 6-phosphate  (cytosol)
   Genes: 1169342.3.24_27.peg
   MetaNetX MNXR102535

14. phosphoglucomutase (PGMT2), EC 5.4.2.2
   beta D-Glucose 1-phosphate ⇌ beta-D-glucose 6-phosphate  (cytosol)
   Genes: (WP_000775772.1 or WEE_RS13830) or (WEE_RS13830 or WP_000775772.1)
   MetaNetX MNXR6562

15. Phosphoglucomutase (PGMT), EC 5.4.2.2, 5.4.2.5, 5.4.2.8
   D-Glucose 1-phosphate ⇌ D-Glucose 6-phosphate  (cytosol)
   Genes: (WEE_RS17150 or WP_001295873.1) or (WP_000775772.1 or WEE_RS13830)
   KEGG R08639; MetaNetX MNXR102548

16. Salicin 6 phosphate glucohydrolase (6PHBG2), EC 3.2.1.86
   H2O + Salicin 6-phosphate → 2-(Hydroxymethyl)phenol + beta-D-glucose 6-phosphate  (cytosol)
   Genes: (WP_001524777.1 or WP_001350137.1 or WEE_RS06360 or WEE_RS02020) or (WEE_RS02020 or WEE_RS06360 or WP_001350137.1 or WP_001524777.1)
   MetaNetX MNXR54928

17. Arbutin 6-phosphate glucohydrolase (AB6PGH), EC 3.2.1.86
   Arbutin 6-phosphate + H2O → D-Glucose 6-phosphate + Hydroquinone  (cytosol)
   Genes: WP_001350137.1 or WEE_RS06360 or WEE_RS02020 or WP_001524777.1
   MetaNetX MNXR80352

18. Arbutin 6-phosphate glucohydrolase (AB6PGH2), EC 3.2.1.86
   Arbutin 6-phosphate + H2O → beta-D-glucose 6-phosphate + Hydroquinone  (cytosol)
   Genes: (WP_001524777.1 or WEE_RS02020 or WEE_RS06360 or WP_001350137.1) or (WP_001524777.1 or WEE_RS06360 or WP_001350137.1 or WEE_RS02020)
   MetaNetX MNXR79708

19. alpha-D-Hexose 1-phosphate 1,6-phosphomutase (AHPPM)
   alpha-D-Hexose 1-phosphate ⇌ alpha-D-Hexose 6-phosphate  (cytosol)
   Genes: WP_000775772.1 or WEE_RS13830

20. alcohol dehydrogenase (ethanol) (ALCD2x), EC 1.1.1.1, 1.1.1.71
   Ethanol + NAD+ ⇌ Acetaldehyde + H+ + NADH  (cytosol)
   Genes: (WP_001314371.1 or WEE_RS18670 or WP_001524289.1 or WEE_RS17210 or WEE_RS13295 or WEE_RS21165 or WEE_RS02815 or WEE_RS14200 or WP_001058802.1) or (WEE_RS17210 or WP_001524289.1 or WP_001314371.1 or WEE_RS18670 or WP_001058802.1 or WEE_RS21165 or WEE_RS02815 or WEE_RS14200 or WEE_RS13295)
   Rhea 25293; KEGG R00754; MetaNetX MNXR95725

21. Aldehyde Dehydrogenase (Acetaldehyde, NAD) (ALDD2x), EC 1.2.1.3, 1.2.1.5
   Acetaldehyde + H2O + NAD+ → Acetate + 2 H+ + NADH  (cytosol)
   Genes: WP_001075686.1 or WP_000183978.1 or WP_000115933.1 or WP_000153502.1
   Rhea 25297; KEGG R00710; MetaNetX MNXR95749

22. Acetyl Coenzyme A Synthetase (ACS), EC 6.2.1.1
   Acetate + ATP + CoA → Acetyl-CoA + AMP + Diphosphate  (cytosol)
   Genes: WEE_RS22245 or WP_001523682.1
   Rhea 23179; KEGG R00235; MetaNetX MNXR95413

23. pyruvate dehydrogenase (dihydrolipoamide) reversible (PDHbr), EC 2.3.1.12
   S-Acetyldihydrolipoamide + CoA ⇌ Acetyl-CoA + dihydrolipoamide  (cytosol)
   Genes: WEE_RS19950
   MetaNetX MNXR55828

24. pyruvate dehydrogenase (dihydrolipoamide dehydrogenase) (PDHc), EC 1.8.1.4
   dihydrolipoamide + NAD+ → H+ + lipoamide + NADH  (cytosol)
   Genes: WEE_RS19945 or WEE_RS22360 or WEE_RS19945 or WEE_RS18785
   MetaNetX MNXR55548

25. aldehyde dehydrogenase D glyceraldehyde NAD (ALDD8x)
   D-Glyceraldehyde + H2O + NAD+ → D-glycerate + 2 H+ + NADH  (cytosol)
   Genes: WP_000115933.1 or WP_000183978.1 or WP_001075686.1 or WP_000153502.1

26. 6-phospho-beta-glucosidase (BGLA1), EC 3.2.1.86
   6-Phospho-beta-D-glucosyl-(1,4)-D-glucose + H2O → D-Glucose 6-phosphate + D-glucose  (cytosol)
   Genes: (WP_001350137.1 or WEE_RS06360 or WEE_RS02020 or WP_001524777.1) or (WP_001524777.1 or WEE_RS06360 or WP_001350137.1 or WEE_RS02020)
   MetaNetX MNXR93692

27. aldose 1-epimerase (glucose), reversible (GALM1r), EC 5.1.3.3
   beta D-glucose ⇌ D-glucose  (cytosol)
   Genes: (WP_001523566.1 or WP_001525389.1 or WEE_RS16910) or WEE_RS16895
   MetaNetX MNXR93728

28. Hexokinase (D-Glucose:ATP) (HEX1), EC 2.7.1.1, 2.7.1.2
   ATP + D-glucose → ADP + D-Glucose 6-phosphate + H+  (cytosol)
   Genes: WEE_RS08980 or WP_000170355.1
   Rhea 17828; KEGG R00299; MetaNetX MNXR100612

29. Enolase (ENO), EC 4.2.1.11
   D-Glycerate 2-phosphate ⇌ H2O + Phosphoenolpyruvate  (cytosol)
   Genes: 1169342.3.3269_3.peg
   Rhea 10167; KEGG R00658; MetaNetX MNXR97932

30. Pyruvate Kinase (PYK), EC 2.7.1.40
   ADP + H+ + Phosphoenolpyruvate → ATP + Pyruvate  (cytosol)
   Genes: 1169342.3.2126_36.peg or 1169342.3.2309_36.peg
   Rhea 18160; KEGG R00200; MetaNetX MNXR103371

31. L-Lactate Dehydrogenase (LDH_L), EC 1.1.1.27
   L-lactate + NAD+ ⇌ H+ + NADH + Pyruvate  (cytosol)
   Genes: WEE_RS02740 or WEE_RS02740
   Rhea 23447; KEGG R00703; MetaNetX MNXR101040

32. phosphoenolpyruvate synthase (PPS), EC 2.7.9.2
   ATP + H2O + Pyruvate → AMP + 2 H+ + Phosphoenolpyruvate + phosphate  (cytosol)
   Genes: WP_000069375.1 or WEE_RS12470
   MetaNetX MNXR4414

33. fructose-1-phosphate kinase (FRUK), EC 2.7.1.56
   ATP + D-Fructose 1-phosphate → ADP + D-Fructose 1,6-bisphosphate + H+  (cytosol)
   Genes: ((WEE_RS10010 or WP_000091263.1) and unknown gene) or (WP_001524328.1 or WEE_RS16905)
   MetaNetX MNXR2301

34. Glucose-1-phosphatase, irreversible (G1PPi)
   D-Glucose 1-phosphate + H2O → D-glucose + phosphate  (cytosol)
   Genes: WEE_RS15575 or WP_001296610.1

35. glucose-1-phosphate adenylyltransferase (GLGC), EC 2.7.7.27
   ATP + D-Glucose 1-phosphate + H+ → ADP alpha-D-glucoside(2-) + Diphosphate  (cytosol)
   Genes: (WP_000253975.1 or WEE_RS03645) and unknown gene
   MetaNetX MNXR33815

36. ATPD-glucose 6-phosphotransferase (HEXb), EC 2.7.1.1
   ATP + beta D-glucose → ADP + beta-D-glucose 6-phosphate + H+  (cytosol)
   Genes: WP_000170355.1 or WEE_RS08980
   MetaNetX MNXR5673

37. 3-Phospho-D-erythronate hydro-lyase (PEHL)
   3-Phospho-D-erythronate ⇌ H2O + Phosphoenol-4-deoxy-3-tetrulosonate  (cytosol)
   Genes: WP_001525111.1 or WEE_RS09540

38. Phosphofructokinase (PFK_2), EC 2.7.1.11
   ATP + D-Tagatose 6-phosphate → ADP + H+ + D-Tagatose 1,6-biphosphate  (cytosol)
   Genes: ((WEE_RS10010 or WP_000091263.1) and unknown gene) or WEE_RS00955 or (WP_001524328.1 or WEE_RS16905)
   MetaNetX MNXR4173

Genes: WP_001524777.1, WEE_RS02020, WEE_RS06360, WP_001350137.1, WEE_RS22245, WP_001523682.1, WEE_RS15700, WP_000775772.1, WEE_RS13830, WP_001314371.1, WEE_RS18670, WP_001524289.1, WEE_RS17210, WEE_RS13295, WEE_RS21165, WEE_RS02815, WEE_RS14200, WP_001058802.1, WP_001075686.1, WP_000183978.1, WP_000115933.1, WP_000153502.1, WEE_RS10560, 1169342.3.3269_3.peg, 1169342.3.2599_4.peg, 1169342.3.3427_5.peg, 1169342.3.4032_5.peg, 1169342.3.282_8.peg, 1169342.3.3437_10.peg, 1169342.3.4545_10.peg, WEE_RS10010, WP_000091263.1, WP_001524328.1, WEE_RS16905, WEE_RS15575, WP_001296610.1, WP_000789981.1, WEE_RS22535, WP_001523566.1, WP_001525389.1, WEE_RS16910, WEE_RS16895, 1169342.3.1908_11.peg, WP_000253975.1, WEE_RS03645, WEE_RS08980, WP_000170355.1, WEE_RS02740, WEE_RS19950, WEE_RS19945, WEE_RS22360, WEE_RS18785, WP_001525111.1, WEE_RS09540, 1169342.3.2172_23.peg, 1169342.3.4536_22.peg, WEE_RS00955, 1169342.3.24_27.peg, 1169342.3.3428_30.peg, 1169342.3.1206_33.peg, 1169342.3.440_33.peg, WEE_RS17150, WP_001295873.1, WP_000069375.1, WEE_RS12470, 1169342.3.2126_36.peg, 1169342.3.2309_36.peg, 1169342.3.4539_45.peg